One subsystem of L_lactis_NZ9000 (DriesClose/Validation-PaRMMoSaHN), a genome-scale metabolic model of an organism or community that the file does not name: 15 reactions and 9 genes.

1. L-Leucine:2-oxoglutarate aminotransferase, EC 2.6.1.42
   2-Oxoglutarate + L-Leucine <=> L-Glutamate + 4MOP  (cytosol)
   Genes: KDHFCO_06155

2. L-Valine:2-oxoglutarate aminotransferase, EC 2.6.1.42
   2-Oxoglutarate + L-Valine <=> L-Glutamate + 3-Methyl-2-oxobutanoate  (cytosol)
   Genes: KDHFCO_06155

3. L-Isoleucine:2-oxoglutarate aminotransferase, EC 2.6.1.42
   2-Oxoglutarate + L-Isoleucine <=> L-Glutamate + 3MOP  (cytosol)
   Genes: KDHFCO_06155

4. 2,3-Dihydroxy-3-methylbutanoate hydro-lyase, EC 4.2.1.9
   2,3-Dihydroxy-isovalerate => H2O + 3-Methyl-2-oxobutanoate  (cytosol)
   Genes: KDHFCO_06695

5. (R)-2,3-Dihydroxy-3-methylbutanoate hydro-lyase, EC 4.2.1.9
   (2R)-2,3-dihydroxy-3-methylbutanoate => H2O + 3-Methyl-2-oxobutanoate  (cytosol)
   Genes: KDHFCO_06695

6. pyruvate:pyruvate acetaldehydetransferase (decarboxylating), EC 2.2.1.6, 4.1.3.18
   H+ + 2 Pyruvate => CO2 + ALCTT  (cytosol)
   Genes: KDHFCO_06685 and (KDHFCO_06690 or KDHFCO_06850 or KDHFCO_12040)

7. 2-Acetolactate pyruvate-lyase (carboxylating), EC 2.2.1.6, 4.1.3.18
   ALCTT + TPP <=> Pyruvate + 2-Hydroxyethyl-ThPP  (cytosol)
   Genes: KDHFCO_06685 and (KDHFCO_06690 or KDHFCO_06850 or KDHFCO_12040)

8. pyruvate:thiamin diphosphate acetaldehydetransferase (decarboxylating), EC 2.2.1.6, 4.1.3.18
   H+ + Pyruvate + TPP => CO2 + 2-Hydroxyethyl-ThPP  (cytosol)
   Genes: KDHFCO_00395 and (KDHFCO_00400 or KDHFCO_06685) and (KDHFCO_06690 or KDHFCO_06850 or KDHFCO_12040)

9. (S)-2-Aceto-2-hydroxybutanoate pyruvate-lyase (carboxylating), EC 2.2.1.6, 4.1.3.18
   2-Hydroxyethyl-ThPP + 2-Oxobutyrate <=> TPP + 2-Aceto-2-hydroxybutanoate  (cytosol)
   Genes: KDHFCO_06685 and (KDHFCO_06690 or KDHFCO_06850 or KDHFCO_12040)

10. (S)-2-Acetolactate pyruvate-lyase (carboxylating), EC 2.2.1.6, 4.1.3.18
   TPP + (2S)-2-hydroxy-2-methyl-3-oxobutanoate <=> Pyruvate + 2-Hydroxyethyl-ThPP  (cytosol)
   Genes: KDHFCO_06685 and (KDHFCO_06690 or KDHFCO_06850 or KDHFCO_12040)

11. pyruvate:2-oxobutanoate acetaldehydetransferase (decarboxylating), EC 2.2.1.6, 4.1.3.18
   H+ + Pyruvate + 2-Oxobutyrate => CO2 + 2-Aceto-2-hydroxybutanoate  (cytosol)
   Genes: KDHFCO_06685 and (KDHFCO_06690 or KDHFCO_06850 or KDHFCO_12040)

12. ketol-acid reductoisomerase (2-Acetolactate), EC 1.1.1.86, 1.1.1.89
   H+ + NADPH + 2-Aceto-2-hydroxybutanoate <=> NADP + 2,3-Dihydroxy-3-methylvalerate  (cytosol)
   Genes: KDHFCO_06680

13. (R)-2,3-Dihydroxy-3-methylpentanoate hydro-lyase, EC 4.2.1.9
   2,3-Dihydroxy-3-methylvalerate => H2O + 3MOP  (cytosol)
   Genes: KDHFCO_06695

14. dihydroxy-acid dehydratase (2,3-dihydroxy-3-methylpentanoate), EC 4.2.1.9
   2,3-Dihydroxy-3-methylvalerate => H2O + (R)-2-Oxo-3-methylpentanoate  (cytosol)
   Genes: KDHFCO_06695

15. pyruvate:pyruvate acetaldehydetransferase (decarboxylating), EC 2.2.1.6, 4.1.3.18
   H+ + 2 Pyruvate => CO2 + (2S)-2-hydroxy-2-methyl-3-oxobutanoate  (cytosol)
   Genes: KDHFCO_06685 and (KDHFCO_06690 or KDHFCO_06850 or KDHFCO_12040)

Genes: KDHFCO_06685, KDHFCO_06690, KDHFCO_06850, KDHFCO_12040, KDHFCO_00395, KDHFCO_00400, KDHFCO_06155, KDHFCO_06695, KDHFCO_06680

Subsystem: L-isoleucine biosynthesis IV